2702.483 (emmamglass/bacterialvaginosis_interactions): Pyrimidine metabolism
Organism: Gardnerella vaginalis
31 reactions and 30 genes.
The model file names no subsystems; reactions are grouped by the subsystem or pathway that their identifiers have in BiGG, VMH, KEGG or MetaCyc, so a group may be only a fragment of its pathway.
Gene identifiers with a prefix, such as gvg:HMPREF0421_20758, appear to be sequence matches in KEGG and can belong to other species.

- H2O + 2 ATP + L-Glutamine + H2CO3 => 2 ADP + Phosphate + L-Glutamate + 2 H+ + Carbamoylphosphate in the cytosol. CARBPSYN-RXN (EC 6.3.5.5), encoded by gvg:HMPREF0421_20758 or gvh:HMPREF9231_0807 or haxi:HAALTHF_04080n.
- L-Aspartate + Carbamoylphosphate => N-Carbamoyl-L-aspartate + Phosphate + H+ in the cytosol. ASPCARBTRANS-RXN (EC 2.1.3.2), encoded by gvg:HMPREF0421_20748.
- H+ + N-Carbamoyl-L-aspartate <=> H2O + S-Dihydroorotate in the cytosol. Dihydroorotase (EC 3.5.2.3), encoded by gvg:HMPREF0421_20749.
- NAD + S-Dihydroorotate <=> NADH + Orotate + H+ in the cytosol. (S)-Dihydroorotate:Nad+ Oxidoreductase (EC 1.3.1.14, 1.3.3.2), encoded by gvg:HMPREF0421_20752.
- Orotidylic acid + PPi + H+ <=> PRPP + Orotate in the cytosol. OPRT (EC 2.4.2.10), encoded by gva:HMPREF0424_0921.
- Uracil + PRPP => PPi + H+ + UMP in the cytosol. UMP diphosphorylase (EC 2.4.2.9), encoded by gvg:HMPREF0421_20089.
- UMP + ATP + H+ <=> UDP + ADP in the cytosol. Ump Kinase (EC 2.7.4.14, 2.7.4.22, 2.7.4.4), encoded by gvg:HMPREF0421_20809 or ske:Sked_19860.
- H2O + UMP => Uridine + Phosphate in the cytosol. Rxnqt-4150 (EC 3.1.3.5), encoded by bih:BIP78_1623.
- Chinone + S-Dihydroorotate <=> Quinol + Orotate in the cytosol. (S)-dihydroorotate:quinone oxidoreductase (EC 1.3.5.2), encoded by gvh:HMPREF9231_1161.
- UppppU + H2O => UTP + H+ + UMP in the cytosol. P1,P4-Bis(5'-Uridyl)-Tetraphosphate Uridylohydrolase (EC 3.6.1.17), encoded by pas:Pars_2202.
- L-Glutamine + UTP + H2O + ATP => L-Glutamate + CTP + ADP + Phosphate + 2 H+ in the cytosol. CTP synthase (EC 6.3.4.2), encoded by gvh:HMPREF9231_0452.
- H2O + CTP + H+ <=> NH3 + UTP in the cytosol. CTP aminohydrolase (EC 3.5.4.13), encoded by gvh:HMPREF9231_0072.
- ATP + NH3 + UTP => ADP + Phosphate + CTP + 2 H+ in the cytosol. Utp:Ammonia Ligase (Adp-Forming) (EC 6.3.4.2), encoded by gvh:HMPREF9231_0452.
- ATP + CMP + H+ <=> ADP + CDP in the cytosol. Cytidylate Kinase (EC 2.7.4.14, 2.7.4.25), encoded by ske:Sked_19860.
- CDP + trdrd <=> dCDP + H2O + trdox in the cytosol. 2'-Deoxycytidine diphosphate:oxidized-thioredoxin 2'-oxidoreductase (EC 1.17.4.1), encoded by jpo:G7058_09485 or gvh:HMPREF9231_0189 or gva:HMPREF0424_0177 or gvg:HMPREF0421_21333 or gva:HMPREF0424_0176.
- dCMP + ATP + H+ <=> ADP + dCDP in the cytosol. Cytidylate Kinase (EC 2.7.4.14, 2.7.4.25), encoded by ske:Sked_19860.
- trdrd + UDP <=> dUDP + trdox + H2O in the cytosol. 2'-Deoxyuridine 5'-diphosphate:oxidized-thioredoxin (EC 1.17.4.1), encoded by jpo:G7058_09485 or gvh:HMPREF9231_0189 or gva:HMPREF0424_0177 or gvg:HMPREF0421_21333 or gva:HMPREF0424_0176.
- ATP + dUDP <=> ADP + dUTP in the cytosol. Atp:Dudp Phosphotransferase (EC 2.7.4.6), no gene assigned.
- dUTP + H2O => dUMP + PPi + 2 H+ in the cytosol. Dutp Pyrophosphatase (EC 3.6.1.19, 3.6.1.23), encoded by gvg:HMPREF0421_20624 or gvh:HMPREF9231_1158 or cst:CLOST_0588.
- 5-10-Methylenetetrahydrofolate + dUMP => dTMP + Dihydrofolate in the cytosol. 5,10-Methylenetetrahydrofolate:dUMP C-methyltransferase (EC 2.1.1.45), encoded by gvg:HMPREF0421_20547.
- H2O + dTMP => Thymidine + Phosphate in the cytosol. 5'-nucleotidase (dTMP) (EC 3.1.3.35, 3.1.3.5), encoded by bih:BIP78_1623.
- H2O + dUMP => Deoxyuridine + Phosphate in the cytosol. 5'-Nucleotidase (Dump) (EC 3.1.3.5), encoded by bih:BIP78_1623.
- ATP + H+ + dUMP <=> dUDP + ADP in the cytosol. Atp:Dump Phosphotransferase (EC 2.7.4.4, 2.7.4.9), no gene assigned.
- dCMP + H2O + H+ <=> dUMP + NH3 in the cytosol. dCMP aminohydrolase (EC 3.5.4.12), no gene assigned.
- dCTP + H2O + H+ <=> NH3 + dUTP in the cytosol. Dctp Deaminase (EC 3.5.4.13), encoded by gvh:HMPREF9231_0072.
- NADPH + H+ + trdox <=> NADP + trdrd in the cytosol. Thioredoxin Reductase (Nadph) (EC 1.6.4.5, 1.8.1.9), encoded by psyh:D0S48_18060 or gvg:HMPREF0421_20118 or tsm:ASU32_13775.
- H+ + Orotidylic acid => CO2 + UMP in the cytosol. ODCase (EC 4.1.1.23), encoded by gvg:HMPREF0421_20759 or gvg:HMPREF0421_20750.
- Pseudouridine + ATP <=> Pseudouridine 5'-phosphate + ADP + H+ in the cytosol. ATP:pseudouridine 5'-phosphotransferase (EC 2.7.1.83), encoded by gvg:HMPREF0421_21148.
- H2O + dCMP => Deoxycytidine + Phosphate in the cytosol. 5'-Nucleotidase (Dcmp) (EC 3.1.3.-, 3.1.3.5), encoded by bih:BIP78_1623.
- H2O + CMP => Cytidine + Phosphate in the cytosol. Cytidine-5'-Monophosphate Phosphohydrolase (EC 3.1.3.5, 3.1.3.91), encoded by bih:BIP78_1623.
- ATP + dTDP <=> TTP + ADP in the cytosol. Atp:Dtdp Phosphotransferase (EC 2.7.4.6), no gene assigned.